# De Novo Triacylglycerol Biosynthesis TG(22:5(4Z,7Z,10Z,13Z,16Z)/24:0/24:1(15Z)) (SMP0068382, PW069392)

Organism: Mus musculus
Category: Metabolic

## Summary
A triglyceride (TG, triacylglycerol, TAG, or triacylglyceride) is an ester derived from glycerol and three fatty acids. Triglycerides are the main constituents of body fat in humans and other animals, as well as vegetable fat. They are also present in the blood to enable the bidirectional transference of adipose fat and blood glucose from the liver, and are a major component of human skin oils (Wikipedia). De novo biosynthesis of triglycerides is also known as the phosphatidic acid pathway, and it is mainly associated with the liver and adipose tissue. All membrane-localized enzymes are coloured dark green in the image. First, dihydroxyacetone phosphate (or glycerone phosphate) from glycolysis is used by the cytosolic enzyme glycerol-3-phosphate dehydrogenase [NAD(+)] to synthesize sn-glycerol 3-phosphate. Second, the mitochondrial outer membrane enzyme glycerol-3-phosphate acyltransferase esterifies an acyl-group to the sn-1 position of sn-glycerol 3-phosphate to form 1-acyl-sn-glycerol 3-phosphate (lysophosphatidic acid or LPA). The next three steps are localized to the endoplasmic reticulum membrane. The enzyme 1-acyl-sn-glycerol-3-phosphate acyltransferase converts LPA into phosphatidic acid (1,2-diacyl-sn-glycerol 3-phosphate) by esterifying an acyl-group to the sn-2 position of the glycerol backbone. Next, magnesium-dependent phosphatidate phosphatase catalyzes the conversion of phosphatidic acid into diacylglycerol. Last, the enzyme diacylglycerol O-acyltransferase synthesizes triacylglycerol from diacylglycerol and a fatty acyl-CoA.

## Proteins
Diacylglycerol O-acyltransferase 1 (Dgat1, Q9Z2A7); Glycerol-3-phosphate acyltransferase 1, mitochondrial (Gpam, Q61586); Phosphatidate phosphatase LPIN1 (Lpin1, Q91ZP3); 1-acyl-sn-glycerol-3-phosphate acyltransferase beta (Agpat2, Q8K3K7); Glycerol-3-phosphate dehydrogenase [NAD(+)], cytoplasmic (Gpd1, P13707)

## Metabolites
Coenzyme A; DG(22:5(4Z,7Z,10Z,13Z,16Z)/24:0/0:0); Dihydroxyacetone phosphate; Glycerol 3-phosphate; Hydrogen Ion; LPA(22:5(4Z,7Z,10Z,13Z,16Z)/0:0); NAD; NADH; Nervonoyl-CoA; Osbondoyl-CoA; PA(22:5(4Z,7Z,10Z,13Z,16Z)/24:0); Phosphate; TG(22:5(4Z,7Z,10Z,13Z,16Z)/24:0/24:1(15Z)); Tetracosanoyl-CoA; Water

## Reactions and transport
1. NADH + Dihydroxyacetone phosphate + Hydrogen Ion => NAD + Glycerol 3-phosphate; enzyme: Glycerol-3-phosphate dehydrogenase [NAD(+)], cytoplasmic (Gpd1)
2. Osbondoyl-CoA + Glycerol 3-phosphate => Coenzyme A + LPA(22:5(4Z,7Z,10Z,13Z,16Z)/0:0); enzyme: Glycerol-3-phosphate acyltransferase 1, mitochondrial (Gpam)
3. Transport: LPA(22:5(4Z,7Z,10Z,13Z,16Z)/0:0) [Mitochondrial Outer Membrane] => LPA(22:5(4Z,7Z,10Z,13Z,16Z)/0:0) [Endoplasmic Reticulum Membrane]
4. Tetracosanoyl-CoA + LPA(22:5(4Z,7Z,10Z,13Z,16Z)/0:0) => Coenzyme A + PA(22:5(4Z,7Z,10Z,13Z,16Z)/24:0); enzyme: 1-acyl-sn-glycerol-3-phosphate acyltransferase beta (Agpat2)
5. Water + PA(22:5(4Z,7Z,10Z,13Z,16Z)/24:0) => DG(22:5(4Z,7Z,10Z,13Z,16Z)/24:0/0:0) + Phosphate; enzyme: Phosphatidate phosphatase LPIN1 (Lpin1)
6. Nervonoyl-CoA + DG(22:5(4Z,7Z,10Z,13Z,16Z)/24:0/0:0) => Coenzyme A + TG(22:5(4Z,7Z,10Z,13Z,16Z)/24:0/24:1(15Z)); enzyme: Diacylglycerol O-acyltransferase 1 (Dgat1)

## Linked pathways
Glycolysis via Dihydroxyacetone phosphate